UDP-alpha-D-glucose biosynthesis I in Roseicyclus elongatus
Subsystem of Roseibacterium-elongatum (paromita98/RECONSTRUCTION-OF-GENOME-SCALE-METABOLIC-MODEL), a genome-scale metabolic model of Roseicyclus elongatus. It holds 6 reactions and 5 genes.

reaction | equation | compartment | EC | gene rule | PMID
UTP:alpha-D-glucose-1-phosphate uridylyltransferase | UTP + Glucose-1-phosphate <-> PPi + UDP-glucose | cytosol | 2.7.7.64, 2.7.7.9 | NZ_CP004372_1_1027199_1026366 or NZ_CP004372_1_1163564_1164400 or NZ_CP004372_1_3042780_3043607 | -
alpha-D-Glucose 1-phosphate 1,6-phosphomutase | Glucose-1-phosphate <-> D-glucose-6-phosphate | cytosol | 5.4.2.2, 2.7.5.1 | NZ_CP004372_1_2192197_2190839 | -
D-Ribose 1,5-phosphomutase | Ribose 1-phosphate <-> ribose-5-phosphate | cytosol | 5.4.2.2, 2.7.5.1 | NZ_CP004372_1_2192197_2190839 or NZ_CP004372_1_3513180_3512005 | -
alpha-D-Hexose 1-phosphate 1,6-phosphomutase | alpha-D-Hexose 1-phosphate <-> alpha-D-Hexose 6-phosphate | cytosol | 5.4.2.2, 2.7.5.1 | NZ_CP004372_1_2192197_2190839 | -
alpha-D-glucose 1,6-phosphomutase | Glucose-1-phosphate <-> beta-D-Glucose 6-phosphate | cytosol | 5.4.2.2, 2.7.5.1 | NZ_CP004372_1_2192197_2190839 | -
D-Ribose 1,5-phosphomutase | Ribose 1-phosphate <-> alpha-D-Ribose 5-phosphate | cytosol | 5.4.2.2, 2.7.5.1 | NZ_CP004372_1_2192197_2190839 or NZ_CP004372_1_3513180_3512005 | -